Cardiolipin Biosynthesis CL(i-15:0/18:0/i-19:0/25:0) (SMP0240456)

Organism: Homo sapiens
Category: Metabolite Pathway / Metabolic

Summary:
Cardiolipin (CL) is an important component of the inner mitochondrial membrane where it constitutes about 20% of the total lipid composition. It is essential for the optimal function of numerous enzymes that are involved in mitochondrial energy metabolism (Wikipedia). Cardiolipin biosynthesis occurs mainly in the mitochondria, but there also exists an alternative synthesis route for CDP-diacylglycerol that takes place in the endoplasmic reticulum. This second route may supplement this pathway. All membrane-localized enzymes are coloured dark green in the image. First, dihydroxyacetone phosphate (or glycerone phosphate) from glycolysis is used by the cytosolic enzyme glycerol-3-phosphate dehydrogenase [NAD(+)] to synthesize sn-glycerol 3-phosphate. Second, the mitochondrial outer membrane enzyme glycerol-3-phosphate acyltransferase esterifies an acyl-group to the sn-1 position of sn-glycerol 3-phosphate to form 1-acyl-sn-glycerol 3-phosphate (lysophosphatidic acid or LPA). Third, the enzyme 1-acyl-sn-glycerol-3-phosphate acyltransferase converts LPA into phosphatidic acid (PA or 1,2-diacyl-sn-glycerol 3-phosphate) by esterifying an acyl-group to the sn-2 position of the glycerol backbone. PA is then transferred to the inner mitochondrial membrane to continue cardiolipin synthesis. Fourth, magnesium-dependent phosphatidate cytidylyltransferase catalyzes the conversion of PA into CDP-diacylglycerol. Fifth, CDP-diacylglycerol--glycerol-3-phosphate 3-phosphatidyltransferase synthesizes phosphatidylglycerophosphate (PGP). Sixth, phosphatidylglycerophosphatase and protein-tyrosine phosphatase dephosphorylates PGP to form phosphatidylglycerol (PG). Last, cardiolipin synthase catalyzes the synthesis of cardiolipin by transferring a phosphatidyl group from a second CDP-diacylglycerol to PG. It requires a divalent metal cation cofactor.

Proteins:
Glycerol-3-phosphate dehydrogenase [NAD(+)], cytoplasmic (GPD1, P21695); 1-Acyl-sn-glycerol-3-phosphate acyltransferase epsilon (AGPAT5, Q9NUQ2); Phosphatidate cytidylyltransferase 2 (CDS2, O95674); CDP-diacylglycerol--glycerol-3-phosphate 3-phosphatidyltransferase, mitochondrial (PGS1, Q32NB8); Phosphatidylglycerophosphatase and protein-tyrosine phosphatase 1 (PTPMT1, Q8WUK0); Cardiolipin synthase (CRLS1, Q9UJA2); Glycerol-3-phosphate acyltransferase

Genes in the diagram:
GPAM

Metabolites:
Coenzyme A; Cytidine monophosphate; Cytidine triphosphate; Dihydroxyacetone phosphate; Glycerol 3-phosphate; Hydrogen Ion; Isopentadecanoyl-CoA; LysoPA(i-15:0/0:0); NAD; NADH; PA(i-15:0/18:0); PG(16:0/16:0); Phosphate; Pyrophosphate; Stearoyl-CoA; Water

Reactions among these elements:
1. Dihydroxyacetone phosphate + NADH => Glycerol 3-phosphate + NAD; catalyst: Glycerol-3-phosphate dehydrogenase [NAD(+)], cytoplasmic (GPD1)
2. Isopentadecanoyl-CoA + Glycerol 3-phosphate => Coenzyme A + LysoPA(i-15:0/0:0); catalyst: Glycerol-3-phosphate acyltransferase

References:
PMID 16678169, PMID 21173190, PMID 22409430, PMID 18238778, PMID 16460752, PMID 24549054, PMID 7772607, PMID 14702039, PMID 17974005